Organism: Alicycliphilus denitrificans
Category: Metabolite Pathway / Metabolic
Propagated by homology from SMP0653515

Summary:
The metabolism of 1-Acyl-sn-glycero-3-phosphoethanolamine compounds represents a tightly coordinated sequence of biosynthetic and degradative processes that connect lipid metabolism with central carbon pathways such as glycolysis. The pathway typically begins with the formation of glycerol 3-phosphate, generated through the NADPH-dependent reduction of dihydroxyacetone phosphate (DHAP) by glycerol-3-phosphate dehydrogenase, linking the lipid pathway to glycolytic intermediates. This glycerol 3-phosphate then serves as a foundational scaffold for phospholipid biosynthesis. In the first acylation step, glycerol-3-phosphate acyltransferase transfers an acyl group from a corresponding acyl-CoA (such as lauroyl-, myristoyl-, or palmitoyl-CoA) to the sn-1 position, producing a lysophosphatidic acid (LysoPA) species. A second acyl chain, typically unsaturated, is added at the sn-2 position by 1-acylglycerol-3-phosphate O-acyltransferase, forming a fully acylated phosphatidic acid (PA). This PA is then activated by CDP-diglyceride synthetase using cytidine triphosphate (CTP) to yield CDP-diacylglycerol (CDP-DG), a key intermediate in the biosynthesis of phospholipids. Through the action of phosphatidylserine synthase, L-serine is incorporated to form phosphatidylserine (PS), which is subsequently decarboxylated by phosphatidylserine decarboxylase to produce phosphatidylethanolamine (PE). This PE can then undergo N-acylation of its ethanolamine headgroup, catalyzed by phospholipase A1, which transfers an additional acyl group (often saturated) from an acyl-CoA to form 1-Acyl-sn-glycero-3-phosphoethanolamine (N-acyl-PE). At this point, the N-acyl-PE molecule may function as a membrane-associated signaling or structural lipid. However, it can also be routed back into central metabolism. Glycerophosphoryl diester phosphodiesterase hydrolyzes the compound to yield 1-acyl-sn-glycerol 3-phosphate, ethanolamine, and a proton. The liberated ethanolamine is further catabolized by ethanolamine ammonia-lyase, which converts it into acetaldehyde and ammonia. Acetaldehyde is then oxidized by acetaldehyde dehydrogenase in the presence of NAD⁺ and Coenzyme A to form acetyl-CoA, a core metabolic intermediate that feeds directly into the TCA cycle or glycolysis via the acetyl-CoA.

Pathway: 2-Acyl-sn-glycero-3-phosphoethanolamine (N-C14:0) metabolism (SMP0684050)